# Metabolic pathways - Brenneria goodwinii (part 6 of 9)
KEGG pathway bgj01100
Organism: Brenneria goodwinii (Prokaryotes > Bacteria > Enterobacteria > Brenneria)
Derived from the reference map by orthology, which does not show that the pathway is active here.
Only part of this genome's gene assignments is listed here.

Further reactions:
  Indoleglycerol phosphate <=> Indole. Indoleglycerol phosphate <=> Indole + D-Glyceraldehyde 3-phosphate (R02340, EC 4.2.1.20). Catalysed by tryptophan synthase alpha chain: AWC36_07875; tryptophan synthase beta chain: AWC36_07870.
  Nitrogen <=> Ammonia. 16 ATP + Nitrogen + 8 Reduced ferredoxin + 8 H+ + 16 H2O <=> 16 Orthophosphate + 16 ADP + 8 Oxidized ferredoxin + 2 Ammonia + Hydrogen (R05185, EC 1.18.6.1). Catalysed by nitrogenase delta subunit: AWC36_00295; nitrogenase molybdenum-iron protein alpha chain: AWC36_00290, AWC36_07250; nitrogenase iron protein NifH: nifH (AWC36_00285), nifH (AWC36_07245); nitrogenase molybdenum-iron protein beta chain: AWC36_00300, AWC36_07255.
  Acetate <=> Acetyl-CoA. ATP + Acetate + CoA <=> AMP + Diphosphate + Acetyl-CoA (R00235, EC 6.2.1.1). Catalysed by acetyl-CoA synthetase: AWC36_14695.
  CO2 <=> Formate. CO2 + Hydrogen <=> Formate (R12754, EC 1.17.98.5). Catalysed by formate dehydrogenase (hydrogenase) / hydrogen-dependent carbon dioxide reductase: AWC36_10690.
  5,10-Methylenetetrahydrofolate <=> 5-Methyltetrahydrofolate. 5-Methyltetrahydrofolate + NAD+ <=> 5,10-Methylenetetrahydrofolate + NADH + H+ (R07168, EC 1.5.1.54). Catalysed by methylenetetrahydrofolate reductase (NADH): metF (AWC36_17350).
  Cadaverine <=> 5-Aminopentanal. Cadaverine + 2-Oxoglutarate <=> 5-Aminopentanal + L-Glutamate (R12214, EC 2.6.1.82). Catalysed by putrescine aminotransferase: AWC36_10510.
  5-Aminopentanal <=> 5-Aminopentanoate. 5-Aminopentanal + NAD+ + H2O <=> 5-Aminopentanoate + NADH + H+ (R12215, EC 1.2.1.19). Catalysed by aminobutyraldehyde dehydrogenase: AWC36_10515.
  Thiamin monophosphate <=> Thiamine. Thiamin monophosphate + H2O <=> Thiamine + Orthophosphate (R02135, EC 3.1.3.1, 3.1.3.100). Catalysed by alkaline phosphatase: AWC36_05600, AWC36_20590; ribosome biogenesis GTPase / thiamine phosphate phosphatase: AWC36_21335.
  Urate <=> 5-Hydroxyisourate. Urate + NADH + H+ + Oxygen <=> 5-Hydroxyisourate + NAD+ + H2O (R09514, EC 1.14.13.113). Catalysed by FAD-dependent urate hydroxylase: AWC36_06155.
  Maleamate <=> Maleic acid. Maleic acid + Ammonia <=> Maleamate + H2O (R03540, EC 3.5.1.107). Catalysed by maleamate amidohydrolase: AWC36_12550.
  L-Threonine <=> 2-Oxobutanoate. L-Threonine <=> 2-Oxobutanoate + Ammonia (R00996, EC 4.3.1.19). Catalysed by threonine dehydratase: AWC36_19895.
  7,8-Dihydroneopterin 3'-triphosphate <=> 6-Pyruvoyltetrahydropterin. 7,8-Dihydroneopterin 3'-triphosphate <=> 6-Pyruvoyltetrahydropterin + Triphosphate (R04286, EC 4.2.3.12). Catalysed by 6-pyruvoyltetrahydropterin/6-carboxytetrahydropterin synthase: AWC36_00700.
  Ammonia <=> L-Glutamine. ATP + L-Glutamate + Ammonia <=> ADP + Orthophosphate + L-Glutamine (R00253, EC 6.3.1.2). Catalysed by glutamine synthetase: glnA (AWC36_18220).
  (2R)-3-Sulfolactate <=> 3-Sulfopyruvate. (2R)-3-Sulfolactate + NAD+ <=> 3-Sulfopyruvate + NADH + H+ (R07136, EC 1.1.1.37). Catalysed by malate dehydrogenase: AWC36_15500.
  3-Oxopropanoate <=> Acetyl-CoA. 3-Oxopropanoate + CoA + NAD+ <=> Acetyl-CoA + CO2 + NADH + H+ (R00705, EC 1.2.1.18, 1.2.1.27). Catalysed by malonate-semialdehyde dehydrogenase (acetylating) / methylmalonate-semialdehyde dehydrogenase: AWC36_03605, AWC36_05975.
  3-Oxopropanoate <=> Acetyl-CoA. 3-Oxopropanoate + CoA + NADP+ <=> Acetyl-CoA + CO2 + NADPH + H+ (R00706, EC 1.2.1.18). Catalysed by malonate-semialdehyde dehydrogenase (acetylating) / methylmalonate-semialdehyde dehydrogenase: AWC36_03605, AWC36_05975.
  O-Phospho-L-homoserine <=> L-Threonine. O-Phospho-L-homoserine + H2O <=> L-Threonine + Orthophosphate (R01466, EC 4.2.3.1). Catalysed by threonine synthase: AWC36_22375.
  Reduced FMN <=> FMN. Reduced FMN + NAD+ <=> FMN + NADH + H+ (R05705, EC 1.5.1.41). Catalysed by NAD(P)H-flavin reductase: fre (AWC36_19800).
  L-Serine <=> Pyruvate. L-Serine <=> Pyruvate + Ammonia (R00220, EC 4.3.1.17, 4.3.1.19). Catalysed by L-serine dehydratase: AWC36_02715, AWC36_08210; threonine dehydratase: AWC36_19895.
  8-Amino-7-(carboxyamino)nonanoate <=> Dethiobiotin. 8-Amino-7-(carboxyamino)nonanoate + ATP <=> Dethiobiotin + ADP + Orthophosphate (R12934, EC 6.3.3.3). Catalysed by dethiobiotin synthetase: bioD, AWC36_07635.
  Decaprenol phosphate + UDP-N-acetyl-D-glucosamine <=> GlcNAc-pyrophosphoryldecaprenol. UDP-N-acetyl-D-glucosamine + Decaprenol phosphate <=> UMP + GlcNAc-pyrophosphoryldecaprenol (R12075, EC 2.7.8.35). Catalysed by UDP-GlcNAc:undecaprenyl-phosphate/decaprenyl-phosphate GlcNAc-1-phosphate transferase: AWC36_11645, AWC36_20020.
  S-Adenosyl-L-methionine <=> S-Adenosyl-L-homocysteine. S-Adenosyl-L-methionine + DNA cytosine <=> S-Adenosyl-L-homocysteine + 5-Methylcytosine in DNA (R04858, EC 2.1.1.37). Catalysed by DNA (cytosine-5)-methyltransferase 1: AWC36_04995.
  1D-myo-Inositol 3-phosphate <=> myo-Inositol. 1D-myo-Inositol 3-phosphate + H2O <=> myo-Inositol + Orthophosphate (R01187, EC 3.1.3.25). Catalysed by myo-inositol-1(or 4)-monophosphatase: AWC36_02090, AWC36_02365.
  Serotonin <=> N-Acetylserotonin. Acetyl-CoA + Serotonin <=> CoA + N-Acetylserotonin (R02911, EC 2.3.1.87). Catalysed by aralkylamine N-acetyltransferase: AWC36_13950.
  6-Phospho-D-gluconate <=> 2-Dehydro-3-deoxy-6-phospho-D-gluconate. 6-Phospho-D-gluconate <=> 2-Dehydro-3-deoxy-6-phospho-D-gluconate + H2O (R02036, EC 4.2.1.12). Catalysed by phosphogluconate dehydratase: AWC36_23155.
  (S)-Malate <=> Pyruvate + CO2. (S)-Malate + NADP+ <=> Pyruvate + CO2 + NADPH + H+ (R00216, EC 1.1.1.40). Catalysed by malate dehydrogenase (oxaloacetate-decarboxylating)(NADP+): AWC36_14340.
  sn-Glycerol 3-phosphate <=> 1-Acyl-sn-glycerol 3-phosphate. sn-Glycerol 3-phosphate + Acyl-CoA <=> 1-Acyl-sn-glycerol 3-phosphate + CoA (R00851, EC 2.3.1.15). Catalysed by glycerol-3-phosphate O-acyltransferase: AWC36_15700.
  1-Acyl-sn-glycerol 3-phosphate <=> Phosphatidate. Phosphatidate + CoA <=> 1-Acyl-sn-glycerol 3-phosphate + Acyl-CoA (R02241, EC 2.3.1.51). Catalysed by 1-acyl-sn-glycerol-3-phosphate acyltransferase: AWC36_16570.
  (S)-1-Pyrroline-5-carboxylate <=> L-Proline. L-Proline + NAD+ <=> (S)-1-Pyrroline-5-carboxylate + NADH + H+ (R01248, EC 1.5.1.2). Catalysed by pyrroline-5-carboxylate reductase: AWC36_00230, AWC36_13975.
  1,6-Anhydro-N-acetyl-beta-muramate <=> N-Acetylmuramic acid 6-phosphate. ATP + 1,6-Anhydro-N-acetyl-beta-muramate + H2O <=> ADP + N-Acetylmuramic acid 6-phosphate (R12755, EC 2.7.1.170). Catalysed by anhydro-N-acetylmuramic acid kinase: anmK (AWC36_06535).
  Prephenate <=> L-Arogenate. Oxaloacetate + L-Arogenate <=> L-Aspartate + Prephenate (R01731, EC 2.6.1.57). Catalysed by aromatic-amino-acid transaminase: AWC36_23160.
  alpha-D-Glucose 6-phosphate <=> D-Glucose 1-phosphate. D-Glucose 1-phosphate <=> alpha-D-Glucose 6-phosphate (R00959, EC 5.4.2.2). Catalysed by phosphoglucomutase: AWC36_12015.
  4,5-Dihydroxyphthalate <=> 3,4-Dihydroxybenzoate. 4,5-Dihydroxyphthalate <=> 3,4-Dihydroxybenzoate + CO2 (R01635, EC 4.1.1.55). Catalysed by 4,5-dihydroxyphthalate decarboxylase: AWC36_14580.
  L-Ornithine <=> D-Ornithine (R00672, EC 5.1.1.10). Catalysed by amino-acid racemase: AWC36_12295.
  L-Arogenate <=> L-Phenylalanine. L-Arogenate <=> L-Phenylalanine + H2O + CO2 (R00691, EC 4.2.1.51). Catalysed by chorismate mutase / prephenate dehydratase: pheA.
  N-Acetyl-D-glucosamine <=> N-Acetyl-D-glucosamine 6-phosphate. ATP + N-Acetyl-D-glucosamine <=> ADP + N-Acetyl-D-glucosamine 6-phosphate (R01201, EC 2.7.1.59). Catalysed by N-acetylglucosamine kinase: AWC36_05630.
  L-Ornithine <=> Putrescine. L-Ornithine <=> Putrescine + CO2 (R00670, EC 4.1.1.17). Catalysed by ornithine decarboxylase: AWC36_13755.
  N-Acylsphingosine <=> Glucosylceramide. UDP-glucose + N-Acylsphingosine <=> UDP + Glucosylceramide (R01497, EC 2.4.1.80). Catalysed by ceramide glucosyltransferase: AWC36_05885.
  Betaine aldehyde <=> Betaine. Betaine aldehyde + NAD+ + H2O <=> Betaine + NADH + 2 H+ (R02565, EC 1.2.1.8). Catalysed by betaine-aldehyde dehydrogenase: AWC36_00635.
  Betaine aldehyde <=> Betaine. Betaine aldehyde + NADP+ + H2O <=> Betaine + NADPH + 2 H+ (R02566, EC 1.2.1.8). Catalysed by betaine-aldehyde dehydrogenase: AWC36_00635.
  Hexadecanoic acid <=> Palmitoyl-CoA. ATP + Hexadecanoic acid + CoA <=> AMP + Palmitoyl-CoA + Diphosphate (R01280, EC 6.2.1.3). Catalysed by long-chain-fatty-acid---CoA ligase: AWC36_04475, AWC36_06250, AWC36_08170.
  Ubiquinone + NADH + H+ => Ubiquinol + NAD+. Ubiquinone + NADH + H+ + 4 H+ <=> Ubiquinol + NAD+ + 4 H+ (R11945, EC 7.1.1.2). Catalysed by NADH-quinone oxidoreductase subunit A: AWC36_03200; NADH-quinone oxidoreductase subunit B: AWC36_03205; NADH-quinone oxidoreductase subunit E: AWC36_03215; NADH-quinone oxidoreductase subunit F: AWC36_03220; NADH-quinone oxidoreductase subunit G: AWC36_03225; NADH-quinone oxidoreductase subunit H: AWC36_03230; NADH-quinone oxidoreductase subunit I: AWC36_03235; NADH-quinone oxidoreductase subunit J: AWC36_03240; NADH-quinone oxidoreductase subunit K: AWC36_03245; NADH-quinone oxidoreductase subunit L: AWC36_03250; NADH-quinone oxidoreductase subunit M: AWC36_03255; NADH-quinone oxidoreductase subunit N: AWC36_03260; NADH-quinone oxidoreductase subunit C/D: AWC36_03210.
  D-Ribose 5-phosphate <=> 5-Phospho-alpha-D-ribose 1-diphosphate. ATP + D-Ribose 5-phosphate <=> AMP + 5-Phospho-alpha-D-ribose 1-diphosphate (R01049, EC 2.7.6.1). Catalysed by ribose-phosphate pyrophosphokinase: AWC36_07470.
  2-Oxoadipate <=> Glutaryl-CoA. 2-Oxoadipate + CoA + NAD+ <=> Glutaryl-CoA + CO2 + NADH + H+ (R01933, EC 1.2.1.-). Catalysed by dihydrolipoyl dehydrogenase: AWC36_22975, AWC36_23060; 2-oxoglutarate dehydrogenase E2 component (dihydrolipoamide succinyltransferase): AWC36_11905.
  6-Deoxy-6-sulfo-D-fructose 1-phosphate <=> (2S)-3-Sulfolactaldehyde. 6-Deoxy-6-sulfo-D-fructose 1-phosphate <=> Glycerone phosphate + (2S)-3-Sulfolactaldehyde (R10760, EC 4.1.2.57). Catalysed by sulfofructosephosphate aldolase: AWC36_21685.
  Malonyl-[acyl-carrier protein] + Hexadecanoyl-[acp] <=> 3-Oxostearoyl-[acp]. Hexadecanoyl-[acp] + Malonyl-[acyl-carrier protein] <=> 3-Oxostearoyl-[acp] + Acyl-carrier protein + CO2 (R07762, EC 2.3.1.179, 2.3.1.41). Catalysed by 3-oxoacyl-[acyl-carrier-protein] synthase I: AWC36_03010; 3-oxoacyl-[acyl-carrier-protein] synthase II: AWC36_05505.
  3-Oxostearoyl-[acp] <=> (3R)-3-Hydroxyoctadecanoyl-[acyl-carrier protein]. 3-Oxostearoyl-[acp] + NADPH + H+ <=> (3R)-3-Hydroxyoctadecanoyl-[acyl-carrier protein] + NADP+ (R07763, EC 1.1.1.100). Catalysed by 3-oxoacyl-[acyl-carrier protein] reductase: fabG, AWC36_05850, AWC36_06205, AWC36_06280, AWC36_06805, AWC36_11180, AWC36_18695, AWC36_18895.
  (3R)-3-Hydroxyoctadecanoyl-[acyl-carrier protein] <=> (2E)-Octadecenoyl-[acp]. (3R)-3-Hydroxyoctadecanoyl-[acyl-carrier protein] <=> (2E)-Octadecenoyl-[acp] + H2O (R07764, EC 2.3.1.-, 4.2.1.-). Catalysed by 3-hydroxyacyl-[acyl-carrier-protein] dehydratase: AWC36_13390.
  (2E)-Octadecenoyl-[acp] <=> Octadecanoyl-[acyl-carrier protein]. (2E)-Octadecenoyl-[acp] + NADH + H+ <=> Octadecanoyl-[acyl-carrier protein] + NAD+ (R07765, EC 1.3.1.9). Catalysed by enoyl-[acyl-carrier protein] reductase I: AWC36_06685.
  Octanoic acid <=> [Lipoyl-carrier protein E2]-N6-octanoyl-L-lysine. ATP + Octanoic acid + Lipoyl-carrier protein E2 <=> [Lipoyl-carrier protein E2]-N6-octanoyl-L-lysine + AMP + Diphosphate (R12429, EC 6.3.1.20). Catalysed by lipoate---protein ligase: lplA (AWC36_05665).
  Retinol <=> Retinal. Retinol + NAD+ <=> Retinal + NADH + H+ (R02124, EC 1.1.1.1). Catalysed by S-(hydroxymethyl)glutathione dehydrogenase / alcohol dehydrogenase: AWC36_09520.
  CoA <=> Acyl-carrier protein. CoA + Apo-[acyl-carrier protein] <=> Adenosine 3',5'-bisphosphate + Acyl-carrier protein (R01625, EC 2.7.8.7). Catalysed by holo-[acyl-carrier protein] synthase: acpS (AWC36_01890); enterobactin synthetase component D / holo-[acyl-carrier protein] synthase: AWC36_16000.
  Acyl-carrier protein <=> Pantetheine 4'-phosphate. Acyl-carrier protein + H2O <=> Pantetheine 4'-phosphate + Apo-[acyl-carrier protein] (R01623, EC 3.1.4.14). Catalysed by acyl carrier protein phosphodiesterase: AWC36_13065.
  Pantetheine 4'-phosphate <=> Dephospho-CoA. Dephospho-CoA + H2O <=> Pantetheine 4'-phosphate + AMP (R03036, EC 3.6.1.9). Catalysed by nucleoside triphosphate diphosphatase: mazG (AWC36_00620).
  Butanoyl-CoA <=> Acetoacetyl-CoA. Butanoyl-CoA + Acetoacetate <=> Butanoic acid + Acetoacetyl-CoA (R01365, EC 2.8.3.9). Catalysed by acetate CoA/acetoacetate CoA-transferase alpha subunit: AWC36_10225, AWC36_12600; acetate CoA/acetoacetate CoA-transferase beta subunit: AWC36_10220, AWC36_12595.
  Acetoacetyl-CoA <=> Acetoacetate. Acetoacetyl-CoA + Acetate <=> Acetoacetate + Acetyl-CoA (R01359, EC 2.8.3.8). Catalysed by acetate CoA/acetoacetate CoA-transferase alpha subunit: AWC36_10225, AWC36_12600; acetate CoA/acetoacetate CoA-transferase beta subunit: AWC36_10220, AWC36_12595; acetate CoA-transferase: AWC36_00945.
  Acetoacetyl-CoA <=> (S)-3-Hydroxybutanoyl-CoA. (S)-3-Hydroxybutanoyl-CoA + NADP+ <=> Acetoacetyl-CoA + NADPH + H+ (R01976, EC 1.1.1.157). Catalysed by 3-hydroxybutyryl-CoA dehydrogenase: AWC36_04210.
  3-Oxopropanoate <=> beta-Alanine. L-Alanine + 3-Oxopropanoate <=> Pyruvate + beta-Alanine (R00907, EC 2.6.1.18). Catalysed by beta-alanine--pyruvate transaminase: AWC36_10380.
  3-Oxopropanoate <=> beta-Alanine. beta-Alanine + 2-Oxoglutarate <=> 3-Oxopropanoate + L-Glutamate (R00908, EC 2.6.1.19, 2.6.1.55). Catalysed by 4-aminobutyrate aminotransferase: AWC36_07135; taurine---2-oxoglutarate transaminase: AWC36_19000.
  Propanoyl-CoA <=> Propanoyl phosphate. Propanoyl-CoA + Orthophosphate <=> Propanoyl phosphate + CoA (R00921, EC 2.3.1.8). Catalysed by phosphate acetyltransferase: AWC36_03155.
  Propanoyl-CoA <=> 2-Methylacetoacetyl-CoA. Propanoyl-CoA + Acetyl-CoA <=> CoA + 2-Methylacetoacetyl-CoA (R00927, EC 2.3.1.16). Catalysed by acetyl-CoA acyltransferase: AWC36_10230.
  2,5-Dichloro-4-oxohex-2-enedioate <=> 2,5-Dichloro-carboxymethylenebut-2-en-4-olide. 2,5-Dichloro-carboxymethylenebut-2-en-4-olide + H2O <=> 2,5-Dichloro-4-oxohex-2-enedioate (R06835, EC 3.1.1.45). Catalysed by carboxymethylenebutenolidase: AWC36_14905, AWC36_19715.
  Fumarate <=> L-Aspartate. L-Aspartate <=> Fumarate + Ammonia (R00490, EC 4.3.1.1). Catalysed by aspartate ammonia-lyase: aspA (AWC36_15730), aspA (AWC36_16525).
  L-Glutamate <=> L-Glutamine. L-Glutamine + H2O <=> L-Glutamate + Ammonia (R00256, EC 6.3.5.5). Catalysed by carbamoyl-phosphate synthase large subunit: carB; carbamoyl-phosphate synthase small subunit: AWC36_22455.
  2-Oxoglutaramate <=> 2-Oxoglutarate. 2-Oxoglutaramate + H2O <=> 2-Oxoglutarate + Ammonia (R00269, EC 3.5.1.3). Catalysed by omega-amidase: AWC36_00985.
  L-Glutamate <=> D-Glutamate (R00260, EC 5.1.1.3). Catalysed by glutamate racemase: AWC36_17310.
  2-Oxoglutarate <=> L-Glutamate. 2 L-Glutamate + NADP+ <=> L-Glutamine + 2-Oxoglutarate + NADPH + H+ (R00114, EC 1.4.1.13). Catalysed by glutamate synthase (NADPH) large chain: gltB; glutamate synthase (NADPH) small chain: AWC36_16700.
  L-Glutamate <=> (S)-1-Pyrroline-5-carboxylate. (S)-1-Pyrroline-5-carboxylate + NAD+ + 2 H2O <=> L-Glutamate + NADH + H+ (R00707, EC 1.2.1.88). Catalysed by RHH-type transcriptional regulator, proline utilization regulon repressor / proline dehydrogenase / delta 1-pyrroline-5-carboxylate dehydrogenase: putA.
  2-Hydroxy-3-oxopropanoate <=> 2-Dehydro-3-deoxy-D-glucarate. 2-Hydroxy-3-oxopropanoate + Pyruvate <=> 2-Dehydro-3-deoxy-D-glucarate (R03277, EC 4.1.2.20). Catalysed by 2-dehydro-3-deoxyglucarate aldolase: AWC36_00590, AWC36_05965.
  Glyoxylate <=> Glycolate. Glycolate + NADP+ <=> Glyoxylate + NADPH + H+ (R00465, EC 1.1.1.79). Catalysed by glyoxylate/hydroxypyruvate/2-ketogluconate reductase: AWC36_10255, AWC36_19160.
  (4R)-4-Hydroxy-2-oxoglutarate <=> L-erythro-4-Hydroxyglutamate. L-erythro-4-Hydroxyglutamate + 2-Oxoglutarate <=> (4R)-4-Hydroxy-2-oxoglutarate + L-Glutamate (R05052, EC 2.6.1.1). Catalysed by aspartate aminotransferase: AWC36_04855, AWC36_14230, AWC36_15015; aspartate aminotransferase: AWC36_09010.
  L-erythro-4-Hydroxyglutamate <=> L-1-Pyrroline-3-hydroxy-5-carboxylate. L-1-Pyrroline-3-hydroxy-5-carboxylate + NAD+ + 2 H2O <=> L-erythro-4-Hydroxyglutamate + NADH + H+ (R04444, EC 1.2.1.88). Catalysed by RHH-type transcriptional regulator, proline utilization regulon repressor / proline dehydrogenase / delta 1-pyrroline-5-carboxylate dehydrogenase: putA.
  L-erythro-4-Hydroxyglutamate <=> L-1-Pyrroline-3-hydroxy-5-carboxylate. L-1-Pyrroline-3-hydroxy-5-carboxylate + NADP+ + 2 H2O <=> L-erythro-4-Hydroxyglutamate + NADPH + H+ (R04445, EC 1.2.1.88). Catalysed by RHH-type transcriptional regulator, proline utilization regulon repressor / proline dehydrogenase / delta 1-pyrroline-5-carboxylate dehydrogenase: putA.
  L-erythro-4-Hydroxyglutamate <=> L-4-Hydroxyglutamate semialdehyde. L-erythro-4-Hydroxyglutamate + NADH + H+ <=> L-4-Hydroxyglutamate semialdehyde + NAD+ + H2O (R05051, EC 1.2.1.88). Catalysed by RHH-type transcriptional regulator, proline utilization regulon repressor / proline dehydrogenase / delta 1-pyrroline-5-carboxylate dehydrogenase: putA.
  (4R)-4-Hydroxy-2-oxoglutarate <=> L-erythro-4-Hydroxyglutamate. D-Aspartate + (4R)-4-Hydroxy-2-oxoglutarate <=> Oxaloacetate + L-erythro-4-Hydroxyglutamate (R05053, EC 2.6.1.21). Catalysed by D-alanine transaminase: AWC36_02800.
  Pyridoxine <=> Pyridoxine phosphate. ATP + Pyridoxine <=> ADP + Pyridoxine phosphate (R01909, EC 2.7.1.35). Catalysed by pyridoxine kinase: AWC36_06555.
  alpha-Aminopropiononitrile <=> Alanine. alpha-Aminopropiononitrile + 2 H2O <=> Alanine + Ammonia (R03542, EC 3.5.5.1). Catalysed by nitrilase: AWC36_03460, AWC36_03710.
  gamma-Amino-gamma-cyanobutanoate <=> Glutamate. gamma-Amino-gamma-cyanobutanoate + 2 H2O <=> Glutamate + Ammonia (R01887, EC 3.5.5.1). Catalysed by nitrilase: AWC36_03460, AWC36_03710.
  L-Aspartate <=> D-Aspartate (R00491, EC 5.1.1.13). Catalysed by aspartate racemase: AWC36_10525, AWC36_10710.
  Acetate <=> Acetyl adenylate. ATP + Acetate <=> Diphosphate + Acetyl adenylate (R00316, EC 6.2.1.1). Catalysed by acetyl-CoA synthetase: AWC36_14695.
  Acetyl adenylate <=> Acetyl-CoA. Acetyl adenylate + CoA <=> AMP + Acetyl-CoA (R00236, EC 6.2.1.1). Catalysed by acetyl-CoA synthetase: AWC36_14695.
  Acetaldehyde <=> Acetate. Acetaldehyde + NADP+ + H2O <=> Acetate + NADPH + H+ (R00711, EC 1.2.1.-). Catalysed by aldehyde dehydrogenase: AWC36_19265.
  Acetyl phosphate <=> Acetate. Acetyl phosphate + H2O <=> Acetate + Orthophosphate (R00317, EC 3.6.1.7). Catalysed by acylphosphatase: AWC36_05310.
  Pyruvate <=> Acetyl-CoA. Acetyl-CoA + Formate <=> CoA + Pyruvate (R00212, EC 2.3.1.54). Catalysed by formate C-acetyltransferase: AWC36_09250.
  Pyruvate <=> (R)-Lactate. (R)-Lactate + NAD+ <=> Pyruvate + NADH + H+ (R00704, EC 1.1.1.28). Catalysed by D-lactate dehydrogenase (quinone): AWC36_07305; D-lactate dehydrogenase: AWC36_07010.
  Pyruvate <=> L-Cysteine. L-Cysteine + H2O <=> Hydrogen sulfide + Pyruvate + Ammonia (R00782, EC 4.4.1.1, 4.4.1.13). Catalysed by cystathionine gamma-lyase: AWC36_03480; cysteine-S-conjugate beta-lyase: AWC36_16535, AWC36_19965; cysteine-S-conjugate beta-lyase: AWC36_06115.
  L-Cystine <=> Thiocysteine. L-Cystine + H2O <=> Pyruvate + Ammonia + Thiocysteine (R02408, EC 4.4.1.1, 4.4.1.13). Catalysed by cystathionine gamma-lyase: AWC36_03480; cysteine-S-conjugate beta-lyase: AWC36_16535, AWC36_19965; cysteine-S-conjugate beta-lyase: AWC36_06115.
  L-Cysteate <=> 3-Sulfopyruvate. L-Cysteate + 2-Oxoglutarate <=> 3-Sulfopyruvate + L-Glutamate (R02433, EC 2.6.1.1). Catalysed by aspartate aminotransferase: AWC36_04855, AWC36_14230, AWC36_15015; aspartate aminotransferase: AWC36_09010.
  L-Cysteate <=> Pyruvate. L-Cysteate + H2O <=> Pyruvate + HSO3- + Ammonia (R07634, EC 4.4.1.25). Catalysed by L-cysteate sulfo-lyase: AWC36_10070, AWC36_10530.
  Pyruvate <=> D-Alanine. D-Alanine + 2-Oxoglutarate <=> Pyruvate + D-Glutamate (R01148, EC 2.6.1.21). Catalysed by D-alanine transaminase: AWC36_02800.
  D-Alanine <=> D-Alanyl-D-alanine. ATP + 2 D-Alanine <=> ADP + Orthophosphate + D-Alanyl-D-alanine (R01150, EC 6.3.2.4). Catalysed by D-alanine-D-alanine ligase: ddl (AWC36_22825).
  Pyruvate <=> D-Alanine. D-Amino acid + Pyruvate <=> 2-Oxo acid + D-Alanine (R01344, EC 2.6.1.21). Catalysed by D-alanine transaminase: AWC36_02800.
  Pyruvate <=> Mercaptopyruvate. Mercaptopyruvate + Thioredoxin <=> Hydrogen sulfide + Pyruvate + Thioredoxin disulfide (R03105, EC 2.8.1.2). Catalysed by thiosulfate/3-mercaptopyruvate sulfurtransferase: sseA (AWC36_02150), AWC36_10080.
  L-Cysteine <=> D-Cysteine (R00903, EC 5.1.1.10). Catalysed by amino-acid racemase: AWC36_12295.
  Pyruvate <=> Acetate. Pyruvate + Ubiquinone + H2O <=> Acetate + Ubiquinol + CO2 (R03145, EC 1.2.5.1). Catalysed by pyruvate dehydrogenase (quinone): AWC36_20630.
  3-Sulfinylpyruvate <=> 3-Sulfino-L-alanine. 3-Sulfino-L-alanine + 2-Oxoglutarate <=> 3-Sulfinylpyruvate + L-Glutamate (R02619, EC 2.6.1.1). Catalysed by aspartate aminotransferase: AWC36_04855, AWC36_14230, AWC36_15015; aspartate aminotransferase: AWC36_09010.
  L-Cysteine + [Enzyme]-cysteine <=> [Enzyme]-S-sulfanylcysteine. [Enzyme]-cysteine + L-Cysteine <=> [Enzyme]-S-sulfanylcysteine + L-Alanine (R07460, EC 2.8.1.7). Catalysed by cysteine desulfurase: AWC36_02105, AWC36_07335.
  Taurine <=> Sulfoacetaldehyde. Taurine + 2-Oxoglutarate <=> Sulfoacetaldehyde + L-Glutamate (R01684, EC 2.6.1.55). Catalysed by taurine---2-oxoglutarate transaminase: AWC36_19000.
  Sulfoacetaldehyde <=> 2-Hydroxyethanesulfonate. Sulfoacetaldehyde + NADPH + H+ <=> 2-Hydroxyethanesulfonate + NADP+ (R02600, EC 1.1.1.313). Catalysed by sulfoacetaldehyde reductase: AWC36_18995.
  2-Hydroxyethanesulfonate <=> Acetaldehyde. 2-Hydroxyethanesulfonate <=> Acetaldehyde + Sulfite (R12763, EC 4.4.1.38). Catalysed by isethionate sulfite-lyase: AWC36_05935; isethionate sulfite-lyase activating enzyme: AWC36_05940.
  Pyruvate <=> (R)-Lactate. (R)-Lactate + Quinone <=> Pyruvate + Hydroquinone (R11591, EC 1.1.5.12). Catalysed by D-lactate dehydrogenase (quinone): AWC36_07305.
  Mercaptopyruvate <=> L-Cysteine. L-Cysteine + 2-Oxoglutarate <=> Mercaptopyruvate + Glutamate (R00896, EC 2.6.1.1). Catalysed by aspartate aminotransferase: AWC36_04855, AWC36_14230, AWC36_15015; aspartate aminotransferase: AWC36_09010.
  Phosphoenolpyruvate <=> Pyruvate. Nucleoside triphosphate + Pyruvate <=> NDP + Phosphoenolpyruvate (R02320, EC 2.7.1.40). Catalysed by pyruvate kinase: AWC36_05800, AWC36_08790.
  Oxaloacetate <=> L-Aspartate. L-Aspartate + H2O + Oxygen <=> Oxaloacetate + Ammonia + Hydrogen peroxide (R00357, EC 1.4.3.16). Catalysed by L-aspartate oxidase: AWC36_01835.
  L-Threonine <=> L-Threonine O-3-phosphate. L-Threonine + ATP <=> L-Threonine O-3-phosphate + ADP (R06531, EC 2.7.1.177). Catalysed by L-threonine kinase: AWC36_11470.
  L-Threonine O-3-phosphate <=> D-1-Aminopropan-2-ol O-phosphate. L-Threonine O-3-phosphate <=> D-1-Aminopropan-2-ol O-phosphate + CO2 (R06530, EC 4.1.1.81). Catalysed by threonine-phosphate decarboxylase: AWC36_11465.
  2-Oxoglutarate <=> Succinyl-CoA. 2-Oxoglutarate + CoA + NAD+ <=> Succinyl-CoA + CO2 + NADH + H+ (R08549, EC 1.2.1.105). Catalysed by 2-oxoglutarate dehydrogenase E1 component: AWC36_11910; dihydrolipoyl dehydrogenase: AWC36_22975, AWC36_23060; 2-oxoglutarate dehydrogenase E2 component (dihydrolipoamide succinyltransferase): AWC36_11905.
  L-Glutamine <=> D-Glutamine (R00579, EC 5.1.1.10). Catalysed by amino-acid racemase: AWC36_12295.
  5'-Methylthioadenosine <=> 5'-S-Methyl-5'-thioinosine. 5'-Methylthioadenosine + H2O <=> 5'-S-Methyl-5'-thioinosine + Ammonia (R09660, EC 3.5.4.31). Catalysed by 5-methylthioadenosine/S-adenosylhomocysteine deaminase: AWC36_10985.
  4-Hydroxybutanoic acid <=> 4-Hydroxybutyryl-CoA. 4-Hydroxybutanoic acid + Acetyl-CoA <=> 4-Hydroxybutyryl-CoA + Acetate (R05336, EC 2.8.3.-). Catalysed by 4-hydroxybutyrate CoA-transferase: AWC36_04170.
  2-Hydroxy-2,4-pentadienoate <=> 2-Hydroxy-6-oxonona-2,4-diene-1,9-dioate. 2-Hydroxy-2,4-pentadienoate + Succinate <=> 2-Hydroxy-6-oxonona-2,4-diene-1,9-dioate + H2O (R02603, EC 3.7.1.14). Catalysed by 2-hydroxy-6-oxonona-2,4-dienedioate hydrolase: AWC36_00355.
  (S)-Methylmalonate semialdehyde <=> Propanoyl-CoA. (S)-Methylmalonate semialdehyde + CoA + NAD+ <=> Propanoyl-CoA + CO2 + NADH + H+ (R00935, EC 1.2.1.27). Catalysed by malonate-semialdehyde dehydrogenase (acetylating) / methylmalonate-semialdehyde dehydrogenase: AWC36_03605, AWC36_05975.
  (S)-Methylmalonate semialdehyde <=> L-3-Aminoisobutanoate. L-Alanine + (S)-Methylmalonate semialdehyde <=> Pyruvate + L-3-Aminoisobutanoate (R04187, EC 2.6.1.18). Catalysed by beta-alanine--pyruvate transaminase: AWC36_10380.
  (9Z,12Z,15Z)-Octadecatrienoic acid <=> Phosphatidylcholine. Phosphatidylcholine + H2O <=> 1-Acyl-sn-glycero-3-phosphocholine + (9Z,12Z,15Z)-Octadecatrienoic acid (R07859, EC 3.1.1.4). Catalysed by phospholipase A1/A2: AWC36_20240.
  (9Z,12Z,15Z)-Octadecatrienoic acid <=> Phosphatidylcholine. Phosphatidylcholine + H2O <=> 2-Acyl-sn-glycero-3-phosphocholine + (9Z,12Z,15Z)-Octadecatrienoic acid (R07860, EC 3.1.1.32). Catalysed by phospholipase A1/A2: AWC36_20240.
  D-Phenylalanine <=> Phenylpyruvate. D-Phenylalanine + H2O + Quinone <=> Phenylpyruvate + Ammonia + Hydroquinone (R01374, EC 1.4.5.1). Catalysed by D-amino-acid dehydrogenase: AWC36_06275, AWC36_08100.
  D-Phenylalanine <=> Phenylpyruvate. D-Phenylalanine + 2-Oxoglutarate <=> Phenylpyruvate + D-Glutamate (R01582, EC 2.6.1.21). Catalysed by D-alanine transaminase: AWC36_02800.
  2-Phenylacetamide <=> Phenylacetic acid. 2-Phenylacetamide + H2O <=> Phenylacetic acid + Ammonia (R02540, EC 3.5.1.4). Catalysed by amidase: AWC36_00435, AWC36_02515, AWC36_03765, AWC36_10305, AWC36_19315.
  L-Phenylalanine <=> 2-Phenylacetamide. L-Phenylalanine + Oxygen <=> 2-Phenylacetamide + CO2 (R00698, EC 1.11.1.21). Catalysed by catalase-peroxidase: AWC36_18050.
  Mandelonitrile <=> Prunasin. Prunasin + H2O <=> Mandelonitrile + D-Glucose (R02558, EC 3.2.1.21). Catalysed by beta-glucosidase: AWC36_00135, AWC36_04745, AWC36_15975.
  Prunasin <=> Amygdalin. Prunasin + D-Glucose <=> Amygdalin + H2O (R02985, EC 3.2.1.21). Catalysed by beta-glucosidase: AWC36_00135, AWC36_04745, AWC36_15975.
  Isoquercitrin <=> Rutin. Rutin + H2O <=> Isoquercitrin + beta-L-Rhamnose (R13063, EC 3.2.1.40). Catalysed by alpha-L-rhamnosidase: AWC36_05820.
  Quercetin <=> Isoquercitrin. Isoquercitrin + H2O <=> Quercetin + beta-D-Glucose (R13065, EC 3.2.1.21). Catalysed by beta-glucosidase: AWC36_00135, AWC36_04745, AWC36_15975.
  4-Coumaryl alcohol <=> p-Hydroxyphenyl lignin (R04007, EC 1.11.1.21). Catalysed by catalase-peroxidase: AWC36_18050.
  Coniferyl alcohol <=> Guaiacyl lignin (R02596, EC 1.11.1.21). Catalysed by catalase-peroxidase: AWC36_18050.
  Sinapyl alcohol <=> Syringyl lignin (R03919, EC 1.11.1.21). Catalysed by catalase-peroxidase: AWC36_18050.
  Itaconate <=> Itaconyl-CoA. ATP + Itaconate + CoA <=> ADP + Orthophosphate + Itaconyl-CoA (R02404, EC 6.2.1.5). Catalysed by succinyl-CoA synthetase alpha subunit: AWC36_11895; succinyl-CoA synthetase beta subunit: sucC.
  Glycerone phosphate <=> Methylglyoxal. Glycerone phosphate <=> Methylglyoxal + Orthophosphate (R01016, EC 4.2.3.3). Catalysed by methylglyoxal synthase: AWC36_05290.
  2-Deoxy-5-keto-D-gluconic acid 6-phosphate <=> 2-Deoxy-5-keto-D-gluconic acid. 2-Deoxy-5-keto-D-gluconic acid + ATP <=> 2-Deoxy-5-keto-D-gluconic acid 6-phosphate + ADP (R05661, EC 2.7.1.92). Catalysed by 5-dehydro-2-deoxygluconokinase: AWC36_03615.
  D-Ribulose 5-phosphate <=> D-Ribulose. ATP + D-Ribulose <=> ADP + D-Ribulose 5-phosphate (R01526, EC 2.7.1.16). Catalysed by L-ribulokinase: AWC36_07720.
  GTP <=> GMP. GTP + H2O <=> GMP + Diphosphate (R00426, EC 3.6.1.9). Catalysed by nucleoside triphosphate diphosphatase: mazG.
  GTP <=> Guanosine 3'-diphosphate 5'-triphosphate. ATP + GTP <=> AMP + Guanosine 3'-diphosphate 5'-triphosphate (R00429, EC 2.7.6.5). Catalysed by GTP pyrophosphokinase: relA (AWC36_00615); GTP diphosphokinase / guanosine-3',5'-bis(diphosphate) 3'-diphosphatase: AWC36_18175.
  Guanosine 3'-diphosphate 5'-triphosphate <=> Guanosine 3',5'-bis(diphosphate). Guanosine 3'-diphosphate 5'-triphosphate + H2O <=> Guanosine 3',5'-bis(diphosphate) + Orthophosphate (R03409, EC 3.6.1.11, 3.6.1.40). Catalysed by exopolyphosphatase / guanosine-5'-triphosphate,3'-diphosphate pyrophosphatase: AWC36_02685, AWC36_15030, AWC36_20000.
  Guanosine 3',5'-bis(diphosphate) <=> GDP. Guanosine 3',5'-bis(diphosphate) + H2O <=> GDP + Diphosphate (R00336, EC 3.1.7.2). Catalysed by GTP diphosphokinase / guanosine-3',5'-bis(diphosphate) 3'-diphosphatase: AWC36_18175.
  GDP <=> GTP. GTP + Pyruvate <=> GDP + Phosphoenolpyruvate (R00430, EC 2.7.1.40). Catalysed by pyruvate kinase: AWC36_05800, AWC36_08790.
